1950527.0 (lanl/friendlyNets): Starch and sucrose metabolism
Organism: Bacteroidales bacterium UBA3834
10 reactions and 16 genes.
The model file names no subsystems; reactions are grouped by the subsystem or pathway that their identifiers have in BiGG, VMH, KEGG or MetaCyc, so a group may be only a fragment of its pathway.

reaction | equation | compartment | EC | gene rule | PMID
rxn02004_c0: Trehalose-6-phosphate phosphohydrolase | Trehalose 6-phosphate + H2O => Phosphate + TRHL | cytosol | 3.1.3.12 | MDA3824172.1 | -
rxn01966_c0: alpha,alpha-Trehalose:orthophosphate beta-D-glucosyltransferase | TRHL + Phosphate <=> beta-D-Glucose 1-phosphate + D-Glucose | cytosol | 2.4.1.64 | MDA3823898.1 | -
rxn08127_c0: Amylomaltase (maltotetraose) | Maltose + Maltotetraose <=> D-Glucose + Maltopentaose | cytosol | 2.4.1.25, 2.4.1.8, 3.2.1.20 | MDA3824108.1 | -
rxn01132_c0: Maltose:phosphate 1-beta-D-glucosyltransferase | Phosphate + Maltose <=> D-Glucose + beta-D-Glucose 1-phosphate | cytosol | 2.4.1.8 | MDA3823898.1 or MDA3824313.1 or MDA3822625.1 or MDA3823230.1 | -
rxn08128_c0: Amylomaltase (maltopentaose) | Maltose + Maltopentaose <=> Maltohexaose + D-Glucose | cytosol | 2.4.1.25, 2.4.1.8, 3.2.1.20 | MDA3824108.1 | -
rxn08126_c0: Amylomaltase (maltotriose) | Amylotriose + Maltose <=> D-Glucose + Maltotetraose | cytosol | 2.4.1.25, 2.4.1.8, 3.2.1.20 | MDA3824108.1 | -
rxn05746_c0: Maltodextrin glucosidase (maltotriose) | H2O + Amylotriose <=> D-Glucose + Maltose | cytosol | 2.4.1.8, 3.2.1.20 | MDA3824023.1 or MDA3822001.1 | -
rxn00698_c0: cellobiose:phosphate alpha-D-glucosyltransferase | Phosphate + CELB <=> D-Glucose + Glucose-1-phosphate | cytosol | 2.4.1.20 | MDA3823926.1 | -
rxn00022_c0: maltose glucohydrolase | Maltose + H2O => 2 D-Glucose | cytosol | 3.2.1.20 | MDA3824070.1 or MDA3824023.1 or MDA3822001.1 | -
rxn00222_c0: cellobiose glucohydrolase | CELB + H2O => 2 D-Glucose | cytosol | 3.2.1.21, 3.2.1.74 | MDA3821091.1 or MDA3822967.1 or MDA3822707.1 or MDA3821273.1 or MDA3823423.1 or MDA3822194.1 | -

Genes: MDA3824070.1, MDA3824023.1, MDA3822001.1, MDA3824108.1, MDA3823898.1, MDA3824313.1, MDA3822625.1, MDA3823230.1, MDA3824172.1, MDA3821091.1, MDA3822967.1, MDA3822707.1, MDA3821273.1, MDA3823423.1, MDA3822194.1, MDA3823926.1